One subsystem of Path2Models BMID000000142496, a genome-scale metabolic model of Tistrella mobilis (strain KA081020-065): 5 reactions and 11 genes.
The model assigns no subsystems; reactions are grouped by the KEGG pathway of their KEGG reaction, so a group may be only a fragment of its pathway. Arrows are two-way because the pipeline did not curate directions.

- H(+) + ADP + phosphate + UDP-N-acetylmuramoyl-L-alanyl-D-glutamate(4-) <-> UDP-N-acetylmuramoyl-L-alaninate(3-) + ATP + D-glutamate in the intracellular. UDP-N-acetylmuramoyl-L-alanine:D-glutamate ligase(ADP-forming) (EC 6.3.2.9), encoded by TMO_c0243. KEGG R02783.
- H(+) + UDP-N-acetylmuramoyl-L-alaninate(3-) + ADP + phosphate <-> ATP + L-alanine zwitterion + UDP-N-acetyl-alpha-D-muramate in the intracellular. UDP-N-acetylmuramate:L-alanine ligase (ADP-forming) (EC 6.3.2.8), encoded by TMO_c0240. KEGG R03193.
- H2O + L-glutamine zwitterion <-> NH4(+) + L-glutamate in the intracellular. L-Glutamine amidohydrolase (EC 1.4.1.13, 1.4.7.1, 3.5.1.2, 3.5.1.38, 4.3.3.6, 6.3.5.4, 6.3.5.5), encoded by TMO_0291 or TMO_1993. KEGG R00256.
- H2O + NAD(+) + L-glutamate <-> H(+) + NADH(2-) + NH4(+) + 2-oxoglutarate in the intracellular. L-glutamate:NAD+ oxidoreductase (deaminating) (EC 1.4.1.2, 1.4.1.3, 1.4.1.4), encoded by TMO_3124 or TMO_0186 or TMO_0184 or TMO_0185 or TMO_b0349 or TMO_c0124 or TMO_c0378. KEGG R00243.
- H2O + NADP(+) + L-glutamate <-> H(+) + NH4(+) + 2-oxoglutarate + NADPH in the intracellular. L-Glutamate:NADP+ oxidoreductase (deaminating) (EC 1.4.1.13, 1.4.1.2, 1.4.1.3, 1.4.1.4), encoded by TMO_0186 or TMO_0184 or TMO_0185 or TMO_3124 or TMO_b0349 or TMO_c0124 or TMO_c0378. KEGG R00248.

Genes: TMO_3124, TMO_0186, TMO_0184, TMO_0185, TMO_b0349, TMO_c0124, TMO_c0378, TMO_c0240, TMO_c0243, TMO_0291, TMO_1993

Subsystem: D-Glutamine and D-glutamate metabolism